Lipopolysaccharide biosynthesis - Micavibrio aeruginosavorus EPB
KEGG pathway man00540
Organism: Micavibrio aeruginosavorus EPB (Prokaryotes > Bacteria > Bdellovibrionota > Micavibrio)
Projected from a reference pathway through KEGG orthologs, so not all of it need apply to this organism.
Only part of this genome's gene assignments is listed here.
Class: Metabolism > Glycan biosynthesis and metabolism

KDO2-lipid A biosynthesis, Raetz pathway, LpxL-LpxM type (module M00060, partly present)
(1) UDP-N-acetyl-alpha-D-glucosamine => UDP-3-O-(3-hydroxytetradecanoyl)-N-acetylglucosamine. (3R)-3-Hydroxytetradecanoyl-[acyl-carrier protein] + UDP-N-acetyl-alpha-D-glucosamine <=> Acyl-carrier protein + UDP-3-O-(3-hydroxytetradecanoyl)-N-acetylglucosamine (R04567, EC 2.3.1.129). Catalysed by UDP-N-acetylglucosamine acyltransferase: A11S_1259.
(2) UDP-3-O-(3-hydroxytetradecanoyl)-N-acetylglucosamine => UDP-3-O-(3-hydroxytetradecanoyl)-D-glucosamine. UDP-3-O-(3-hydroxytetradecanoyl)-N-acetylglucosamine + H2O <=> UDP-3-O-(3-hydroxytetradecanoyl)-D-glucosamine + Acetate (R04587, EC 3.5.1.108). Catalysed by UDP-3-O-[3-hydroxymyristoyl] N-acetylglucosamine deacetylase: A11S_1802.
(3) UDP-3-O-(3-hydroxytetradecanoyl)-D-glucosamine => UDP-2,3-bis(3-hydroxytetradecanoyl)glucosamine. UDP-3-O-(3-hydroxytetradecanoyl)-D-glucosamine + (3R)-3-Hydroxytetradecanoyl-[acyl-carrier protein] <=> UDP-2,3-bis(3-hydroxytetradecanoyl)glucosamine + Acyl-carrier protein (R04550, EC 2.3.1.191). Catalysed by UDP-3-O-[3-hydroxymyristoyl] glucosamine N-acyltransferase: A11S_1261.
(4) UDP-2,3-bis(3-hydroxytetradecanoyl)glucosamine => Lipid X. UDP-2,3-bis(3-hydroxytetradecanoyl)glucosamine + H2O <=> UMP + Lipid X (R04549, EC 3.6.1.54). Catalysed by UDP-2,3-diacylglucosamine hydrolase: A11S_1258.
(5) UDP-2,3-bis(3-hydroxytetradecanoyl)glucosamine + Lipid X => Lipid A disaccharide. UDP-2,3-bis(3-hydroxytetradecanoyl)glucosamine + Lipid X <=> UDP + Lipid A disaccharide (R04606, EC 2.4.1.182). Catalysed by lipid-A-disaccharide synthase: A11S_1257.
(6) Lipid A disaccharide => 2,3,2'3'-Tetrakis(3-hydroxytetradecanoyl)-D-glucosaminyl-1,6-beta-D-glucosamine 1,4'-bisphosphate. ATP + Lipid A disaccharide <=> ADP + 2,3,2'3'-Tetrakis(3-hydroxytetradecanoyl)-D-glucosaminyl-1,6-beta-D-glucosamine 1,4'-bisphosphate (R04657, EC 2.7.1.130). Catalysed by tetraacyldisaccharide 4'-kinase: A11S_1491.
(7) 2,3,2'3'-Tetrakis(3-hydroxytetradecanoyl)-D-glucosaminyl-1,6-beta-D-glucosamine 1,4'-bisphosphate => 3-Deoxy-D-manno-octulosonyl-lipid IV(A). 2,3,2'3'-Tetrakis(3-hydroxytetradecanoyl)-D-glucosaminyl-1,6-beta-D-glucosamine 1,4'-bisphosphate + CMP-3-deoxy-D-manno-octulosonate <=> 3-Deoxy-D-manno-octulosonyl-lipid IV(A) + CMP (R04658, EC 2.4.99.12). Catalysed by 3-deoxy-D-manno-octulosonic-acid transferase: A11S_1490.
(8) 3-Deoxy-D-manno-octulosonyl-lipid IV(A) => KDO2-lipid IVA. 3-Deoxy-D-manno-octulosonyl-lipid IV(A) + CMP-3-deoxy-D-manno-octulosonate <=> KDO2-lipid IVA + CMP (R05074, EC 2.4.99.13). Catalysed by 3-deoxy-D-manno-octulosonic-acid transferase: A11S_1490.
(9) KDO2-lipid IVA => Lauroyl-KDO2-lipid IV(A). Dodecanoyl-[acyl-carrier protein] + KDO2-lipid IVA <=> Lauroyl-KDO2-lipid IV(A) + Acyl-carrier protein (R05146, EC 2.3.1.241). Catalysed by Kdo2-lipid IVA lauroyltransferase/acyltransferase: A11S_1492.
(10) Lauroyl-KDO2-lipid IV(A) => KDO2-lipid A. Reaction R05075.

Further reactions
- Lipid IVB => Deacyl-lipid IVB. Lipid IVB + H2O <=> Deacyl-lipid IVB + (R)-3-Hydroxymyristic acid (R12198, EC 3.1.1.-). Catalysed by lipid A 3-O-deacylase: A11S_1287.
- 2,3,2'3'-Tetrakis(3-hydroxytetradecanoyl)-D-glucosaminyl-1,6-beta-D-glucosamine 1,4'-bisphosphate => Deacyl-lipid IVA. 2,3,2'3'-Tetrakis(3-hydroxytetradecanoyl)-D-glucosaminyl-1,6-beta-D-glucosamine 1,4'-bisphosphate + H2O <=> Deacyl-lipid IVA + (R)-3-Hydroxymyristic acid (R12199, EC 3.1.1.-). Catalysed by lipid A 3-O-deacylase: A11S_1287.
- Octadecanoyl-[acyl-carrier protein] + H. pylori KDO2-lipid IVA <=> Stearoyl-KDO2-lipid IVA + Acyl-carrier protein (R12193, EC 2.3.1.-). Catalysed by Kdo2-lipid IVA lauroyltransferase/acyltransferase: A11S_1492.
- 3-Deoxy-D-manno-octulosonyl-lipid IV(A) + CMP-3-deoxy-D-manno-octulosonate <=> Di[3-deoxy-D-manno-octulosonyl]-lipid IV(A) + CMP (R06285, EC 2.4.99.13). Catalysed by 3-deoxy-D-manno-octulosonic-acid transferase: A11S_1490.
